unknown_taxon_SEED_model (freiburgermsu/CommScores): superpathway of chorismate metabolism
Organism: an organism or community that the file does not name
7 reactions and 8 genes.
The model file names no subsystems; reactions are grouped by the subsystem or pathway that their identifiers have in BiGG, VMH, KEGG or MetaCyc, so a group may be only a fragment of its pathway.

- 1-4-Dihydroxy-2-naphthoate + Farnesylfarnesylgeraniol -> CO2 + PPi + 2-Demethylmenaquinol 8 in the cytosol. 1,4-dihydroxy-2-naphthoate octaprenyltransferase (EC 2.5.1.74), encoded by SF1_S9_assembly.RAST.CDS.3159 or SF1_S9_assembly.RAST.CDS.3159_mRNA.
- S-Adenosyl-L-methionine + 2-Demethylmenaquinol 8 <-> S-Adenosyl-homocysteine + H+ + Menaquinol 8 in the cytosol. S-adenosylmethione:2-demthylmenaquinole methyltransferase (menaquinone 8) (EC 2.1.1.163), encoded by SF1_S9_assembly.RAST.CDS.3106.
- S-Adenosyl-L-methionine + 2-Octaprenyl-3-methyl-5-hydroxy-6-methoxy-1,4-benzoquinol <-> S-Adenosyl-homocysteine + H+ + Ubiquinol-8 in the cytosol. 5 demethylubiquinone 8 methyltransferase (EC 2.1.1.64), encoded by SF1_S9_assembly.RAST.CDS.1993.
- S-Adenosyl-L-methionine + 2-Octaprenyl-6-methoxy-1,4-benzoquinol <-> S-Adenosyl-homocysteine + H+ + 2-Octaprenyl3-methyl-6-methoxy- 1,4-benzoquinol in the cytosol. 2-Octaprenyl-6-methoxy-benzoquinol methylase (EC 2.1.1.201), encoded by SF1_S9_assembly.RAST.CDS.3106.
- H2O + GTP -> Formate + H+ + 7,8-Dihydroneopterin 3'-triphosphate in the cytosol. GTP 7,8-8,9-dihydrolase (EC 3.5.4.16), encoded by SF1_S9_assembly.RAST.CDS.131.
- ATP + L-Serine -> PPi + (L-Seryl)adenylate in the cytosol. rxn00418 (EC 2.7.7.-), encoded by SF1_S9_assembly.RAST.CDS.4870 or SF1_S9_assembly.RAST.CDS.4870_mRNA.
- ATP + 2,3-Dihydroxybenzoate -> PPi + (2,3-Dihydroxybenzoyl)adenylate in the cytosol. ATP:2,3-dihydroxybenzoate adenylyltransferase (EC 2.7.7.58), encoded by SF1_S9_assembly.RAST.CDS.4879.